One subsystem of R_gnavus (DriesClose/Validation-PaRMMoSaHN), a genome-scale metabolic model of an organism or community that the file does not name: 6 reactions and 4 genes.

- NAD + Glycolate → H+ + Glyoxalate + NADH in the cytosol. Glycolate:NAD+ oxidoreductase (EC 1.1.1.26), encoded by BPNJPA_06635 or BPNJPA_10675. KEGG R00717; MetaNetX MNXR100331.
- NAD + Glycerate ⇌ H+ + NADH + Hydroxypyruvate in the cytosol. D-Glycerate:NAD+ 2-oxidoreductase (EC 1.1.1.26), encoded by BPNJPA_06635 or BPNJPA_10675. KEGG R01388; MetaNetX MNXR100325.
- ATP + Glycerate → H+ + 3-Phosphoglycerate + ADP in the cytosol. ATP:(R)-glycerate 3-phosphotransferase (EC 2.7.1.31), encoded by BPNJPA_07900. KEGG R01514; MetaNetX MNXR100328.
- ATP + Glycerate → H+ + ADP + 2-Phospho-D-glycerate in the cytosol. ATP:(R)-glycerate 2-phosphotransferase (EC 2.7.1.165), encoded by BPNJPA_07900. KEGG R08572; MetaNetX MNXR100329.
- H2O + Glycine + 5-10-Methylenetetrahydrofolate ⇌ L-Serine + Tetrahydrofolate in the cytosol. 5,10-Methylenetetrahydrofolate:glycine hydroxymethyltransferase (EC 2.1.2.1), encoded by BPNJPA_09580. KEGG R00945; MetaNetX MNXR100142.
- L-Serine + H4MPT → H2O + Glycine + 5,10-Methylenetetrahydromethanopterin in the cytosol. 5,10-methylenetetrahydromethanopterin:glycine hydroxymethyltransferase (EC 2.1.2.1), encoded by BPNJPA_09580.

Subsystem: photorespiration